Pathway: Metabolic pathways - Bacillus thuringiensis serovar kurstaki YBT-1520 (part 6 of 6)
KEGG pathway bthr01100
Organism: Bacillus thuringiensis serovar kurstaki YBT-1520 (Prokaryotes > Bacteria > Bacilli > Bacillus)
Derived from the reference map by orthology, which does not show that the pathway is active here.
Only part of this genome's gene assignments is listed here.

[Further reactions]
  Tetrahydrobiopterin <=> 4a-Hydroxytetrahydrobiopterin. L-Phenylalanine + Tetrahydrobiopterin + Oxygen <=> L-Tyrosine + 4a-Hydroxytetrahydrobiopterin (R07211, EC 1.14.16.1). Catalysed by phenylalanine-4-hydroxylase: YBT1520_23140.
  4a-Hydroxytetrahydrobiopterin <=> Dihydrobiopterin. 4a-Hydroxytetrahydrobiopterin <=> Dihydrobiopterin + H2O (R04734, EC 4.2.1.96). Catalysed by 4a-hydroxytetrahydrobiopterin dehydratase: YBT1520_23145.
  Tetrahydrobiopterin <=> 7,8-Dihydrobiopterin. Tetrahydrobiopterin + NADP+ <=> 7,8-Dihydrobiopterin + NADPH + H+ (R11765, EC 1.5.1.3). Catalysed by dihydrofolate reductase: YBT1520_12110.
  L-2,4-Diaminobutanoate <=> 1,3-Diaminopropane. L-2,4-Diaminobutanoate <=> 1,3-Diaminopropane + CO2 (R07650, EC 4.1.1.86). Catalysed by L-2,4-diaminobutyrate decarboxylase: YBT1520_30349.
  S-(Hydroxymethyl)glutathione <=> S-Formylglutathione. S-(Hydroxymethyl)glutathione + NAD+ <=> S-Formylglutathione + NADH + H+ (R06983, EC 1.1.1.284). Catalysed by S-(hydroxymethyl)glutathione dehydrogenase / alcohol dehydrogenase: YBT1520_14035.
  Molybdoenzyme molybdenum cofactor <=> Guanylyl molybdenum cofactor. Molybdoenzyme molybdenum cofactor + GTP <=> Guanylyl molybdenum cofactor + Diphosphate (R11581, EC 2.7.7.77). Catalysed by molybdenum cofactor guanylyltransferase: YBT1520_25130.
  Propanoate <=> Propanoyl-CoA. ATP + Propanoate + CoA <=> AMP + Diphosphate + Propanoyl-CoA (R00925, EC 6.2.1.1). Catalysed by acetyl-CoA synthetase: YBT1520_17110, YBT1520_24535, YBT1520_24630.
  Propanoate <=> Propanoyl phosphate. ATP + Propanoate <=> ADP + Propanoyl phosphate (R01353, EC 2.7.2.1). Catalysed by acetate kinase: YBT1520_24495.
  D-Tagatose 6-phosphate <=> D-Tagatose 1,6-bisphosphate. D-Tagatose 6-phosphate + ATP <=> D-Tagatose 1,6-bisphosphate + ADP (R03236, EC 2.7.1.11). Catalysed by 6-phosphofructokinase 1: YBT1520_24295.
  D-Tagatose 6-phosphate <=> D-Tagatose 1,6-bisphosphate. CTP + D-Tagatose 6-phosphate <=> CDP + D-Tagatose 1,6-bisphosphate (R03237, EC 2.7.1.11). Catalysed by 6-phosphofructokinase 1: YBT1520_24295.
  D-Tagatose 6-phosphate <=> D-Tagatose 1,6-bisphosphate. UTP + D-Tagatose 6-phosphate <=> UDP + D-Tagatose 1,6-bisphosphate (R03238, EC 2.7.1.11). Catalysed by 6-phosphofructokinase 1: YBT1520_24295.
  D-Tagatose 6-phosphate <=> D-Tagatose 1,6-bisphosphate. ITP + D-Tagatose 6-phosphate <=> IDP + D-Tagatose 1,6-bisphosphate (R03239, EC 2.7.1.11). Catalysed by 6-phosphofructokinase 1: YBT1520_24295.
  myo-Inositol 4-phosphate <=> myo-Inositol. myo-Inositol 4-phosphate + H2O <=> myo-Inositol + Orthophosphate (R01186, EC 3.1.3.25). Catalysed by myo-inositol-1(or 4)-monophosphatase: YBT1520_21025.
  4-Aminobutyraldehyde <=> 4-Aminobutanoate. 4-Aminobutyraldehyde + NADP+ + H2O <=> 4-Aminobutanoate + NADPH + H+ (R01986, EC 1.2.1.3). Catalysed by aldehyde dehydrogenase (NAD+): YBT1520_07520, YBT1520_15510, YBT1520_18880.
  4-Aminobutyraldehyde <=> 4-Aminobutanoate. 4-Aminobutyraldehyde + NAD+ + H2O <=> 4-Aminobutanoate + NADH + H+ (R02549, EC 1.2.1.3). Catalysed by aldehyde dehydrogenase (NAD+): YBT1520_07520, YBT1520_15510, YBT1520_18880.
  Putrescine <=> N-Acetylputrescine. Acetyl-CoA + Putrescine <=> CoA + N-Acetylputrescine (R01154, EC 2.3.1.57). Catalysed by diamine N-acetyltransferase: YBT1520_16365.
  3,4-Dihydroxymandelaldehyde <=> 3,4-Dihydroxyphenylethyleneglycol. 3,4-Dihydroxyphenylethyleneglycol + NAD+ <=> 3,4-Dihydroxymandelaldehyde + NADH + H+ (R04880, EC 1.1.1.1). Catalysed by alcohol dehydrogenase: YBT1520_18460; S-(hydroxymethyl)glutathione dehydrogenase / alcohol dehydrogenase: YBT1520_14035; acetaldehyde dehydrogenase / alcohol dehydrogenase: YBT1520_23205; alcohol dehydrogenase, propanol-preferring: YBT1520_12265.
  L-Glutamate 5-semialdehyde <=> L-Glutamate. L-Glutamate 5-semialdehyde + NAD+ + H2O <=> L-Glutamate + NADH + H+ (R00245, EC 1.2.1.88). Catalysed by 1-pyrroline-5-carboxylate dehydrogenase: YBT1520_02080.
  3'-Phosphoadenylyl sulfate <=> Adenylyl sulfate. 3'-Phosphoadenylyl sulfate + H2O <=> Adenylyl sulfate + Orthophosphate (R00508, EC 3.1.3.7). Catalysed by bifunctional oligoribonuclease and PAP phosphatase NrnA: YBT1520_24335.
  sn-Glycerol 3-phosphate <=> Glycerone phosphate. sn-Glycerol 3-phosphate + NAD+ <=> Glycerone phosphate + NADH + H+ (R00842, EC 1.1.1.94). Catalysed by glycerol-3-phosphate dehydrogenase (NAD(P)+): gpsA (YBT1520_08630).
  sn-Glycerol 3-phosphate <=> Glycerone phosphate. sn-Glycerol 3-phosphate + NADP+ <=> Glycerone phosphate + NADPH + H+ (R00844, EC 1.1.1.94). Catalysed by glycerol-3-phosphate dehydrogenase (NAD(P)+): gpsA.
  sn-Glycerol 3-phosphate <=> Glycerol. ATP + Glycerol <=> ADP + sn-Glycerol 3-phosphate (R00847, EC 2.7.1.30). Catalysed by glycerol kinase: glpK (YBT1520_05935).
  1,2-Diacyl-sn-glycerol <=> 3-D-Glucosyl-1,2-diacylglycerol. UDP-glucose + 1,2-Diacyl-sn-glycerol <=> UDP + 3-D-Glucosyl-1,2-diacylglycerol (R02689, EC 2.4.1.315). Catalysed by processive 1,2-diacylglycerol beta-glucosyltransferase: YBT1520_02855.
  3-D-Glucosyl-1,2-diacylglycerol <=> Diglucosyldiacylglycerol. 3-D-Glucosyl-1,2-diacylglycerol + UDP-glucose <=> Diglucosyldiacylglycerol + UDP (R04377, EC 2.4.1.315). Catalysed by processive 1,2-diacylglycerol beta-glucosyltransferase: YBT1520_02855.
  N-Acetyl-D-glucosamine 6-phosphate <=> D-Glucosamine 6-phosphate. N-Acetyl-D-glucosamine 6-phosphate + H2O <=> D-Glucosamine 6-phosphate + Acetate (R02059, EC 3.5.1.25). Catalysed by N-acetylglucosamine-6-phosphate deacetylase: YBT1520_21580.
  N-Acetyl-D-glucosamine 6-phosphate <=> N-Acetylmuramic acid 6-phosphate. (R)-Lactate + N-Acetyl-D-glucosamine 6-phosphate <=> N-Acetylmuramic acid 6-phosphate + H2O (R08555, EC 4.2.1.126). Catalysed by N-acetylmuramic acid 6-phosphate etherase: murQ (YBT1520_04725).
  3-(Methylthio)propanoate <=> 1,2-Dihydroxy-5-(methylthio)pent-1-en-3-one. 1,2-Dihydroxy-5-(methylthio)pent-1-en-3-one + Oxygen <=> 3-(Methylthio)propanoate + Formate + CO (R07363, EC 1.13.11.53). Catalysed by 1,2-dihydroxy-3-keto-5-methylthiopentene dioxygenase: YBT1520_21505.
  D-Glucose 6-phosphate <=> D-Glucose. ATP + D-Glucose <=> ADP + D-Glucose 6-phosphate (R00299, EC 2.7.1.2). Catalysed by glucokinase: YBT1520_22660.
  D-Glucose 6-phosphate <=> D-Fructose 6-phosphate (R00771, EC 5.3.1.9). Catalysed by glucose-6-phosphate isomerase: pgi.
  Cys-Gly <=> Glycine + L-Cysteine. Cys-Gly + H2O <=> L-Cysteine + Glycine (R00899, EC 3.4.11.1, 3.4.13.-). Catalysed by leucyl aminopeptidase: YBT1520_25865; dipeptidase D: YBT1520_13265.
  R-S-Cysteinylglycine <=> S-Substituted L-cysteine. R-S-Cysteinylglycine + H2O <=> S-Substituted L-cysteine + Glycine (R04951, EC 3.4.11.1, 3.4.13.-). Catalysed by leucyl aminopeptidase: YBT1520_25865; dipeptidase D: YBT1520_13265.
  Glutathione disulfide <=> Glutathione. Hydrogen peroxide + 2 Glutathione <=> Glutathione disulfide + 2 H2O (R00274, EC 1.11.1.9). Catalysed by glutathione peroxidase: YBT1520_11545.
  Peptide <=> L-Proline. Peptide + H2O <=> L-Proline + Peptide (R00135, EC 3.4.11.5). Catalysed by proline iminopeptidase: YBT1520_12000, YBT1520_24650.
  L-Asparagine <=> L-Aspartate. ATP + L-Aspartate + Ammonia <=> AMP + Diphosphate + L-Asparagine (R00483, EC 6.3.1.1). Catalysed by aspartate--ammonia ligase: YBT1520_09915.
  L-Asparagine <=> L-Aspartate. L-Asparagine + H2O <=> L-Aspartate + Ammonia (R00485, EC 3.5.1.1). Catalysed by L-asparaginase: YBT1520_08580.
  L-Asparagine <=> L-Aspartate. ATP + L-Aspartate + L-Glutamine + H2O <=> AMP + Diphosphate + L-Asparagine + L-Glutamate (R00578, EC 6.3.5.4). Catalysed by asparagine synthase (glutamine-hydrolysing): YBT1520_06550, YBT1520_09650, YBT1520_12180, YBT1520_17330, YBT1520_30629.
  ITP <=> IDP. ATP + IDP <=> ADP + ITP (R00722, EC 2.7.4.6). Catalysed by nucleoside-diphosphate kinase: ndk.
  Ethanol <=> Acetaldehyde. Ethanol + NAD+ <=> Acetaldehyde + NADH + H+ (R00754, EC 1.1.1.1). Catalysed by alcohol dehydrogenase: YBT1520_18460; S-(hydroxymethyl)glutathione dehydrogenase / alcohol dehydrogenase: YBT1520_14035; acetaldehyde dehydrogenase / alcohol dehydrogenase: YBT1520_23205; alcohol dehydrogenase, propanol-preferring: YBT1520_12265.
  D-Ribose <=> D-Ribose 5-phosphate. ATP + D-Ribose <=> ADP + D-Ribose 5-phosphate (R01051, EC 2.7.1.15). Catalysed by ribokinase: YBT1520_03665.
  Butanal <=> Butanoyl-CoA. Butanal + CoA + NAD+ <=> Butanoyl-CoA + NADH + H+ (R01172, EC 1.2.1.10). Catalysed by acetaldehyde dehydrogenase / alcohol dehydrogenase: YBT1520_23205.
  Butanoylphosphate <=> Butanoyl-CoA. Butanoyl-CoA + Orthophosphate <=> CoA + Butanoylphosphate (R01174, EC 2.3.1.19). Catalysed by phosphate butyryltransferase: YBT1520_22155.
  O-Acetyl-L-homoserine <=> L-Homocysteine. O-Acetyl-L-homoserine + Hydrogen sulfide <=> L-Homocysteine + Acetate (R01287, EC 2.5.1.49). Catalysed by O-acetylhomoserine (thiol)-lyase: YBT1520_28830.
  2-Oxosuccinamate <=> Oxaloacetate. 2-Oxosuccinamate + H2O <=> Oxaloacetate + Ammonia (R00348, EC 3.5.1.3). Catalysed by omega-amidase: YBT1520_21475.
  Deoxycytidine <=> dCMP. dCMP + H2O <=> Deoxycytidine + Orthophosphate (R01664, EC 3.1.3.5). Catalysed by 5'-nucleotidase: YBT1520_19655, YBT1520_21825, YBT1520_26480; 5'-nucleotidase / UDP-sugar diphosphatase: YBT1520_13990.
  Deoxycytidine <=> dCMP. ATP + Deoxycytidine <=> ADP + dCMP (R01666, EC 2.7.1.74). Catalysed by deoxyadenosine/deoxycytidine kinase: YBT1520_00070.
  (R)-S-Lactoylglutathione <=> (R)-Lactate. (R)-S-Lactoylglutathione + H2O <=> Glutathione + (R)-Lactate (R01736, EC 3.1.2.6). Catalysed by hydroxyacylglutathione hydrolase: YBT1520_18530, YBT1520_22650.
  2-Keto-D-gluconic acid <=> D-Gluconic acid. D-Gluconic acid + NADP+ <=> 2-Keto-D-gluconic acid + NADPH + H+ (R01739, EC 1.1.1.215). Catalysed by glyoxylate/hydroxypyruvate/2-ketogluconate reductase: YBT1520_25765.
  O-Acetyl-L-homoserine <=> L-Homoserine. Acetyl-CoA + L-Homoserine <=> CoA + O-Acetyl-L-homoserine (R01776, EC 2.3.1.31). Catalysed by homoserine O-acetyltransferase/O-succinyltransferase: YBT1520_24990; homoserine O-succinyltransferase/O-acetyltransferase: YBT1520_28825.
  O-Acetyl-L-homoserine <=> L-Homocysteine. O-Acetyl-L-homoserine + Thiosulfate + Thioredoxin + H+ <=> L-Homocysteine + Sulfite + Thioredoxin disulfide + Acetate (R02026). Catalysed by O-acetylhomoserine (thiol)-lyase: YBT1520_28830.
  Imidazole-4-acetaldehyde <=> Imidazole-4-acetate. Imidazole-4-acetaldehyde + NAD+ + H2O <=> Imidazole-4-acetate + NADH + H+ (R04065, EC 1.2.1.3). Catalysed by aldehyde dehydrogenase (NAD+): YBT1520_07520, YBT1520_15510, YBT1520_18880.
  (S)-Lactaldehyde <=> Methylglyoxal. (S)-Lactaldehyde + NADP+ <=> Methylglyoxal + NADPH + H+ (R02260, EC 1.1.1.283). Catalysed by methylglyoxal/glyoxal reductase: YBT1520_00880, YBT1520_21810, YBT1520_26915.
  Nicotinamide-beta-riboside <=> Nicotinamide. Nicotinamide-beta-riboside + Orthophosphate <=> Nicotinamide + alpha-D-Ribose 1-phosphate (R02294, EC 2.4.2.1). Catalysed by purine-nucleoside phosphorylase: deoD.
  Nicotinamide-beta-riboside <=> Nicotinamide D-ribonucleotide. Nicotinamide D-ribonucleotide + H2O <=> Nicotinamide-beta-riboside + Orthophosphate (R02323, EC 3.1.3.5). Catalysed by 5'-nucleotidase: YBT1520_19655, YBT1520_21825, YBT1520_26480; 5'-nucleotidase / UDP-sugar diphosphatase: YBT1520_13990.
  Nicotinamide D-ribonucleotide <=> NAD+. ATP + Nicotinamide D-ribonucleotide <=> Diphosphate + NAD+ (R00137, EC 2.7.7.18). Catalysed by nicotinate-nucleotide adenylyltransferase: nadD.
  Deoxycytidine <=> Deoxyuridine. Deoxycytidine + H2O <=> Deoxyuridine + Ammonia (R02485, EC 3.5.4.5). Catalysed by cytidine deaminase: YBT1520_10280, YBT1520_22850.
  Deoxyuridine <=> dUMP. ATP + Deoxyuridine <=> ADP + dUMP (R02099, EC 2.7.1.21). Catalysed by thymidine kinase: YBT1520_28405.
  Deoxyuridine <=> dUMP. dUMP + H2O <=> Deoxyuridine + Orthophosphate (R02102, EC 3.1.3.5). Catalysed by 5'-nucleotidase: YBT1520_19655, YBT1520_21825, YBT1520_26480; 5'-nucleotidase / UDP-sugar diphosphatase: YBT1520_13990.
  Deoxyuridine <=> Uracil. Deoxyuridine + Orthophosphate <=> Uracil + 2-Deoxy-D-ribose 1-phosphate (R02484, EC 2.4.2.2, 2.4.2.1). Catalysed by pyrimidine-nucleoside phosphorylase: YBT1520_10270, YBT1520_21750; purine-nucleoside phosphorylase: deoD.
  (R)-S-Lactoylglutathione <=> Methylglyoxal. (R)-S-Lactoylglutathione <=> Glutathione + Methylglyoxal (R02530, EC 4.4.1.5). Catalysed by lactoylglutathione lyase: YBT1520_11495, YBT1520_13735, YBT1520_14640, YBT1520_27815.
  beta-D-Fructose 6-phosphate <=> alpha-D-Glucose 6-phosphate. alpha-D-Glucose 6-phosphate <=> beta-D-Fructose 6-phosphate (R02740, EC 5.3.1.9). Catalysed by glucose-6-phosphate isomerase: pgi.
  2-Deoxy-D-ribose 5-phosphate <=> Deoxyribose. 2-Deoxy-D-ribose 5-phosphate + ADP <=> Deoxyribose + ATP (R02750, EC 2.7.1.15). Catalysed by ribokinase: YBT1520_03665.
  3-Oxoacyl-[acyl-carrier protein] <=> (3R)-3-Hydroxyacyl-[acyl-carrier protein]. (3R)-3-Hydroxyacyl-[acyl-carrier protein] + NADP+ <=> 3-Oxoacyl-[acyl-carrier protein] + NADPH + H+ (R02767, EC 1.1.1.100). Catalysed by 3-oxoacyl-[acyl-carrier protein] reductase: fabG.
  (3R)-3-Hydroxyacyl-[acyl-carrier protein] <=> trans-2,3-Dehydroacyl-[acyl-carrier protein]. (3R)-3-Hydroxyacyl-[acyl-carrier protein] <=> trans-2,3-Dehydroacyl-[acyl-carrier protein] + H2O (R10208, EC 4.2.1.59). Catalysed by 3-hydroxyacyl-[acyl-carrier-protein] dehydratase: fabZ.
  UDP-N-acetylmuramoyl-L-alanine <=> UDP-N-acetylmuramoyl-L-alanyl-D-glutamate. ATP + UDP-N-acetylmuramoyl-L-alanine + D-Glutamate <=> ADP + Orthophosphate + UDP-N-acetylmuramoyl-L-alanyl-D-glutamate (R02783, EC 6.3.2.9). Catalysed by UDP-N-acetylmuramoylalanine--D-glutamate ligase: murD (YBT1520_20785).
  UDPMurNAc(oyl-L-Ala-D-gamma-Glu-L-Lys-D-Ala-D-Ala) <=> MurAc(oyl-L-Ala-D-gamma-Glu-L-Lys-D-Ala-D-Ala)-diphospho-undecaprenol. UDPMurNAc(oyl-L-Ala-D-gamma-Glu-L-Lys-D-Ala-D-Ala) + di-trans,poly-cis-Undecaprenyl phosphate <=> UMP + MurAc(oyl-L-Ala-D-gamma-Glu-L-Lys-D-Ala-D-Ala)-diphospho-undecaprenol (R05629, EC 2.7.8.13). Catalysed by phospho-N-acetylmuramoyl-pentapeptide-transferase: mraY.
  MurAc(oyl-L-Ala-D-gamma-Glu-L-Lys-D-Ala-D-Ala)-diphospho-undecaprenol <=> Undecaprenyl-diphospho-N-acetylmuramoyl-(N-acetylglucosamine)-L-alanyl-gamma-D-glutamyl-L-lysyl-D-alanyl-D-alanine. MurAc(oyl-L-Ala-D-gamma-Glu-L-Lys-D-Ala-D-Ala)-diphospho-undecaprenol + UDP-N-acetyl-alpha-D-glucosamine <=> Undecaprenyl-diphospho-N-acetylmuramoyl-(N-acetylglucosamine)-L-alanyl-gamma-D-glutamyl-L-lysyl-D-alanyl-D-alanine + UDP (R05662, EC 2.4.1.227). Catalysed by UDP-N-acetylglucosamine--N-acetylmuramyl-(pentapeptide) pyrophosphoryl-undecaprenol N-acetylglucosamine transferase: YBT1520_19935, murG.
  3-Mercaptolactate <=> Mercaptopyruvate. 3-Mercaptolactate + NAD+ <=> Mercaptopyruvate + NADH + H+ (R03104, EC 1.1.1.27). Catalysed by L-lactate dehydrogenase: ldh.
  UDP-N-acetylmuramoyl-L-alanine <=> UDP-N-acetylmuramate. ATP + UDP-N-acetylmuramate + L-Alanine <=> ADP + Orthophosphate + UDP-N-acetylmuramoyl-L-alanine (R03193, EC 6.3.2.8). Catalysed by UDP-N-acetylmuramate--alanine ligase: murC (YBT1520_24775).
  4-Trimethylammoniobutanal <=> 4-Trimethylammoniobutanoate. 4-Trimethylammoniobutanal + NAD+ + H2O <=> 4-Trimethylammoniobutanoate + NADH + H+ (R03283, EC 1.2.1.3). Catalysed by aldehyde dehydrogenase (NAD+): YBT1520_07520, YBT1520_15510, YBT1520_18880.
  2',3'-Cyclic AMP <=> 3'-AMP. 2',3'-Cyclic AMP + H2O <=> 3'-AMP (R03537, EC 3.1.4.16). Catalysed by 2',3'-cyclic-nucleotide 2'-phosphodiesterase / 3'-nucleotidase: YBT1520_16075, YBT1520_19670, YBT1520_21935; 2',3'-cyclic-nucleotide 2'-phosphodiesterase: YBT1520_20075.
  3'-AMP <=> Adenosine. 3'-AMP + H2O <=> Adenosine + Orthophosphate (R01562, EC 3.1.3.6). Catalysed by 2',3'-cyclic-nucleotide 2'-phosphodiesterase / 3'-nucleotidase: YBT1520_16075, YBT1520_19670, YBT1520_21935.
  2',3'-Cyclic UMP <=> 3'-UMP. 2',3'-Cyclic UMP + H2O <=> 3'-UMP (R03538, EC 3.1.4.16). Catalysed by 2',3'-cyclic-nucleotide 2'-phosphodiesterase / 3'-nucleotidase: YBT1520_16075, YBT1520_19670, YBT1520_21935; 2',3'-cyclic-nucleotide 2'-phosphodiesterase: YBT1520_20075.
  3'-UMP <=> Uridine. 3'-UMP + H2O <=> Uridine + Orthophosphate (R01877, EC 3.1.3.6). Catalysed by 2',3'-cyclic-nucleotide 2'-phosphodiesterase / 3'-nucleotidase: YBT1520_16075, YBT1520_19670, YBT1520_21935.
  Cyanate <=> Carbamate. Cyanate + H+ + HCO3- <=> CO2 + Carbamate (R03546, EC 4.2.1.104). Catalysed by cyanate lyase: YBT1520_30909.
  Carbamate <=> Carbamoyl phosphate. ATP + Carbamate <=> ADP + Carbamoyl phosphate (R01395, EC 6.3.5.5). Catalysed by carbamoyl-phosphate synthase large subunit: carB; carbamoyl-phosphate synthase small subunit: YBT1520_20645.
  Phylloquinone <=> Phylloquinol. Phylloquinone + NADH + H+ <=> Phylloquinol + NAD+ (R03816, EC 1.6.5.2). Catalysed by NAD(P)H dehydrogenase (quinone): YBT1520_17555, YBT1520_26390.
  Glutaminyl-tRNA <=> L-Glutamyl-tRNA(Gln). Glutaminyl-tRNA + L-Glutamate + Orthophosphate + ADP <=> L-Glutamyl-tRNA(Gln) + L-Glutamine + ATP + H2O (R03905, EC 6.3.5.7). Catalysed by aspartyl-tRNA(Asn)/glutamyl-tRNA(Gln) amidotransferase subunit A: gatA (YBT1520_02140); aspartyl-tRNA(Asn)/glutamyl-tRNA(Gln) amidotransferase subunit B: gatB (YBT1520_02145); aspartyl-tRNA(Asn)/glutamyl-tRNA(Gln) amidotransferase subunit C: gatC (YBT1520_02135).
  L-Glutamyl-tRNA(Gln) <=> L-Glutamate. ATP + L-Glutamate + tRNA(Gln) <=> AMP + Diphosphate + L-Glutamyl-tRNA(Gln) (R03651, EC 6.1.1.24). Catalysed by nondiscriminating glutamyl-tRNA synthetase: gltX.
  2',3'-Cyclic CMP <=> 3'-CMP. 2',3'-Cyclic CMP + H2O <=> 3'-CMP (R03929, EC 3.1.4.16). Catalysed by 2',3'-cyclic-nucleotide 2'-phosphodiesterase / 3'-nucleotidase: YBT1520_16075, YBT1520_19670, YBT1520_21935; 2',3'-cyclic-nucleotide 2'-phosphodiesterase: YBT1520_20075.
  3'-CMP <=> Cytidine. 3'-CMP + H2O <=> Cytidine + Orthophosphate (R02370, EC 3.1.3.6). Catalysed by 2',3'-cyclic-nucleotide 2'-phosphodiesterase / 3'-nucleotidase: YBT1520_16075, YBT1520_19670, YBT1520_21935.
  O-1-Alk-1-enyl-2-acyl-sn-glycero-3-phosphoethanolamine <=> 1-Alkenyl-2-acylglycerol. O-1-Alk-1-enyl-2-acyl-sn-glycero-3-phosphoethanolamine + H2O <=> 1-Alkenyl-2-acylglycerol + Ethanolamine phosphate (R07381, EC 3.1.4.3). Catalysed by phospholipase C: YBT1520_03735.
  5-Hydroxyindoleacetaldehyde <=> 5-Hydroxyindoleacetate. 5-Hydroxyindoleacetaldehyde + NAD+ + H2O <=> 5-Hydroxyindoleacetate + H+ + NADH (R04903, EC 1.2.1.3). Catalysed by aldehyde dehydrogenase (NAD+): YBT1520_07520, YBT1520_15510, YBT1520_18880.
  L-Selenocystathionine <=> Selenohomocysteine. L-Selenocystathionine + H2O <=> Selenohomocysteine + Ammonia + Pyruvate (R04941, EC 4.4.1.13). Catalysed by cysteine-S-conjugate beta-lyase: YBT1520_22625; cysteine-S-conjugate beta-lyase: YBT1520_25780.
  Selenohomocysteine <=> L-Selenomethionine. Selenohomocysteine + 5-Methyltetrahydropteroyltri-L-glutamate <=> L-Selenomethionine + Tetrahydropteroyltri-L-glutamate (R09365, EC 2.1.1.13, 2.1.1.14). Catalysed by 5-methyltetrahydrofolate--homocysteine methyltransferase: YBT1520_22605; 5-methyltetrahydropteroyltriglutamate--homocysteine methyltransferase: YBT1520_21255; methionine synthase / methylenetetrahydrofolate reductase (NADH): YBT1520_22610.
  L-Selenomethionine <=> Methaneselenol. L-Selenomethionine + H2O <=> Methaneselenol + Ammonia + 2-Oxobutanoate (R04770, EC 4.4.1.11). Catalysed by methionine-gamma-lyase: YBT1520_24580.
  L-Selenomethionine <=> Selenomethionyl-tRNA(Met). ATP + L-Selenomethionine + tRNA(Met) <=> AMP + Diphosphate + Selenomethionyl-tRNA(Met) (R04773, EC 6.1.1.10). Catalysed by methionyl-tRNA synthetase: YBT1520_00165.
  2',3'-Cyclic GMP <=> Guanosine 3'-phosphate. 2',3'-Cyclic GMP + H2O <=> Guanosine 3'-phosphate (R05135, EC 3.1.4.16). Catalysed by 2',3'-cyclic-nucleotide 2'-phosphodiesterase / 3'-nucleotidase: YBT1520_16075, YBT1520_19670, YBT1520_21935; 2',3'-cyclic-nucleotide 2'-phosphodiesterase: YBT1520_20075.
  Guanosine 3'-phosphate <=> Guanosine. Guanosine 3'-phosphate + H2O <=> Guanosine + Orthophosphate (R02148, EC 3.1.3.6). Catalysed by 2',3'-cyclic-nucleotide 2'-phosphodiesterase / 3'-nucleotidase: YBT1520_16075, YBT1520_19670, YBT1520_21935.
  trans-3-Chloroacrylic acid <=> trans-3-Chloroallyl aldehyde. trans-3-Chloroallyl aldehyde + H2O <=> trans-3-Chloroacrylic acid + 2 H+ (R05237, EC 1.2.1.3). Catalysed by aldehyde dehydrogenase (NAD+): YBT1520_07520, YBT1520_15510, YBT1520_18880.
  trans-3-Chloroallyl aldehyde <=> trans-3-Chloro-2-propene-1-ol. trans-3-Chloro-2-propene-1-ol + NAD+ <=> trans-3-Chloroallyl aldehyde + NADH + H+ (R05233, EC 1.1.1.1). Catalysed by alcohol dehydrogenase: YBT1520_18460; S-(hydroxymethyl)glutathione dehydrogenase / alcohol dehydrogenase: YBT1520_14035; acetaldehyde dehydrogenase / alcohol dehydrogenase: YBT1520_23205; alcohol dehydrogenase, propanol-preferring: YBT1520_12265.
  cis-3-Chloroacrylic acid <=> cis-3-Chloroallyl aldehyde. cis-3-Chloroallyl aldehyde + H2O <=> cis-3-Chloroacrylic acid + 2 H+ (R05238, EC 1.2.1.3). Catalysed by aldehyde dehydrogenase (NAD+): YBT1520_07520, YBT1520_15510, YBT1520_18880.
  cis-3-Chloroallyl aldehyde <=> cis-3-Chloro-2-propene-1-ol. cis-3-Chloro-2-propene-1-ol + NAD+ <=> cis-3-Chloroallyl aldehyde + NADH + H+ (R05234, EC 1.1.1.1). Catalysed by alcohol dehydrogenase: YBT1520_18460; S-(hydroxymethyl)glutathione dehydrogenase / alcohol dehydrogenase: YBT1520_14035; acetaldehyde dehydrogenase / alcohol dehydrogenase: YBT1520_23205; alcohol dehydrogenase, propanol-preferring: YBT1520_12265.
  Chloroacetic acid <=> Chloroacetaldehyde. Chloroacetaldehyde + NAD+ + H2O <=> Chloroacetic acid + NADH + H+ (R05286, EC 1.2.1.3). Catalysed by aldehyde dehydrogenase (NAD+): YBT1520_07520, YBT1520_15510, YBT1520_18880.
  Chloroacetic acid <=> Glycolate. Chloroacetic acid + H2O <=> Glycolate + Hydrochloric acid (R05287, EC 3.8.1.2). Catalysed by 2-haloacid dehalogenase: YBT1520_17705, YBT1520_28845.
  4-Chlorocatechol <=> 5-Chloro-2-hydroxymuconic semialdehyde. 4-Chlorocatechol + Oxygen <=> 5-Chloro-2-hydroxymuconic semialdehyde (R05406, EC 1.13.11.2). Catalysed by catechol 2,3-dioxygenase: YBT1520_23150.
  (R)-Lipoate <=> Lipoyl-AMP. ATP + (R)-Lipoate <=> Diphosphate + Lipoyl-AMP (R07770, EC 6.3.1.20). Catalysed by lipoate---protein ligase: YBT1520_06215.
  (S)-2-Aminobutanoate <=> 2-Oxobutanoate. (S)-2-Aminobutanoate + 2-Oxoglutarate <=> 2-Oxobutanoate + L-Glutamate (R10991, EC 2.6.1.42). Catalysed by branched-chain amino acid aminotransferase: YBT1520_08075, YBT1520_10080.
  (R)-Lipoate <=> Enzyme N6-(lipoyl)lysine. ATP + (R)-Lipoate + [Lipoyl-carrier protein]-L-lysine <=> Protein N6-(lipoyl)lysine + AMP + Diphosphate (R11143, EC 6.3.1.20). Catalysed by lipoate---protein ligase: YBT1520_06215.
  Isomaltose <=> D-Glucose. Isomaltose + H2O <=> alpha-D-Glucose + D-Glucose (R01718, EC 3.2.1.10). Catalysed by oligo-1,6-glucosidase: YBT1520_21315.
  (R)-Lipoate <=> Lipoylprotein. ATP + (R)-Lipoate + Glycine cleavage system H <=> Lipoylprotein + AMP + Diphosphate (R12433, EC 6.3.1.20). Catalysed by lipoate---protein ligase: YBT1520_06215.
  Dihydrolipoate <=> Dihydrolipoyl-AMP. ATP + Dihydrolipoate <=> Dihydrolipoyl-AMP + Diphosphate (R12434). Catalysed by lipoate---protein ligase: YBT1520_06215.
  Acyl-[acyl-carrier protein] + Malonyl-[acyl-carrier protein] <=> 3-Oxoacyl-[acyl-carrier protein] + CO2 + Acyl-carrier protein (R02768, EC 2.3.1.179). Catalysed by 3-oxoacyl-[acyl-carrier-protein] synthase II: YBT1520_05495.

[Other genes on the map]
  atpC (YBT1520_28265): F-type H+-transporting ATPase subunit epsilon [K02114]
  nagB (YBT1520_21575): glucosamine-6-phosphate deaminase [K02564; EC 3.5.99.6]
  YBT1520_00045: D-alanyl-D-alanine carboxypeptidase DacA [K07258; EC 3.4.16.4]
  YBT1520_07480: D-alanyl-D-alanine carboxypeptidase [K07258; EC 3.4.16.4]
  YBT1520_08450: D-alanyl-D-alanine carboxypeptidase [K07258; EC 3.4.16.4]
  YBT1520_10540: D-alanyl-D-alanine carboxypeptidase [K07258; EC 3.4.16.4]
  YBT1520_13320: D-alanyl-D-alanine carboxypeptidase [K07258; EC 3.4.16.4]
  YBT1520_17065: D-alanyl-D-alanine carboxypeptidase [K07258; EC 3.4.16.4]
  YBT1520_21705: D-alanyl-D-alanine carboxypeptidase [K07258; EC 3.4.16.4]
  YBT1520_26625: D-alanyl-D-alanine carboxypeptidase [K07258; EC 3.4.16.4]
  YBT1520_28745: D-alanyl-D-alanine carboxypeptidase [K07258; EC 3.4.16.4]
  YBT1520_11135: D-alanyl-D-alanine carboxypeptidase [K07260; EC 3.4.17.14]
  YBT1520_17495: D-alanyl-D-alanine carboxypeptidase [K07260; EC 3.4.17.14]
  YBT1520_23845: D-alanyl-D-alanine carboxypeptidase [K07260; EC 3.4.17.14]
  YBT1520_25575: D-alanyl-D-alanine carboxypeptidase [K07260; EC 3.4.17.14]
  YBT1520_30214: D-alanyl-D-alanine carboxypeptidase [K07260; EC 3.4.17.14]
  YBT1520_28675: penicillin-binding protein [K21464; EC 2.4.99.28, 3.4.16.4]
  YBT1520_10695: siderophore biosynthesis protein [K24108; EC 6.3.2.-]
  YBT1520_10700: petrobactin biosynthesis protein AsbB [K24109; EC 6.3.2.-]

[Modules complete in this genome]
  Lysine biosynthesis, DAP aminotransferase pathway, aspartate => lysine (M00527)
  Valine/isoleucine biosynthesis, pyruvate => valine / 2-oxobutanoate => isoleucine (M00019)
  Cysteine biosynthesis, serine => cysteine (M00021)
  Shikimate pathway, phosphoenolpyruvate + erythrose-4P => chorismate (M00022)
  Tryptophan biosynthesis, chorismate => tryptophan (M00023)
  GABA (gamma-Aminobutyrate) shunt (M00027)
  Riboflavin biosynthesis, plants and bacteria, GTP => riboflavin/FMN/FAD (M00125)
  Tetrahydrofolate biosynthesis, GTP => THF (M00126)
  C10-C20 isoprenoid biosynthesis, bacteria (M00364)
  Histidine biosynthesis, PRPP => histidine (M00026)
  Ornithine biosynthesis, glutamate => ornithine (M00028)
  De novo purine biosynthesis, PRPP + glutamine => IMP (M00048)
  Adenine ribonucleotide biosynthesis, IMP => ADP,ATP (M00049)
  Guanine ribonucleotide biosynthesis, IMP => GDP,GTP (M00050)
  Pyrimidine ribonucleotide biosynthesis, UMP => UDP/UTP,CDP/CTP (M00052)
  Deoxyribonucleotide biosynthesis, ADP/GDP/CDP/UDP => dATP/dGTP/dCTP/dUTP (M00053)
  beta-Oxidation, acyl-CoA synthesis (M00086)
  Histidine degradation, histidine => N-formiminoglutamate => glutamate (M00045)
  Citrate cycle, first carbon oxidation, oxaloacetate => 2-oxoglutarate (M00010)
  Citrate cycle, second carbon oxidation, 2-oxoglutarate => oxaloacetate (M00011)
  Glycolysis, core module involving three-carbon compounds (M00002)
  Gluconeogenesis, oxaloacetate => fructose-6P (M00003)
  Glycolysis (Embden-Meyerhof pathway), glucose => pyruvate (M00001)
  Menaquinone biosynthesis, chorismate (+ polyprenyl-PP) => menaquinol (M00116)
  Pantothenate biosynthesis, valine/L-aspartate => pantothenate (M00119)
  Lysine biosynthesis, acetyl-DAP pathway, aspartate => lysine (M00525)
  Pentose phosphate pathway, non-oxidative phase, fructose-6P => ribose-5P (M00007)
  Citrate cycle (TCA cycle, Krebs cycle) (M00009)
  Proline biosynthesis, glutamate => proline (M00015)
  Threonine biosynthesis, aspartate => homoserine => threonine (M00018)
  Coenzyme A biosynthesis, pantothenate => CoA (M00120)
  Biotin biosynthesis, pimeloyl-ACP/CoA => biotin (M00123)
  C5 isoprenoid biosynthesis, non-mevalonate pathway (M00096)
  UDP-Glc biosynthesis, Glc => UDP-Glc (M00549)
  Cytochrome aa3-600 menaquinol oxidase (M00416)
  Isoleucine biosynthesis, threonine => 2-oxobutanoate => isoleucine (M00570)
  Pimeloyl-ACP biosynthesis, BioC-BioH pathway, malonyl-ACP => pimeloyl-ACP (M00572)
  Phosphate acetyltransferase-acetate kinase pathway, acetyl-CoA => acetate (M00579)
  Leucine biosynthesis, 2-oxoisovalerate => 2-oxoisocaproate (M00432)
  Fatty acid biosynthesis, elongation (M00083)
  Pyruvate oxidation, pyruvate => acetyl-CoA (M00307)
  Cysteine biosynthesis, methionine => cysteine (M00609)
  Phosphatidylethanolamine (PE) biosynthesis, PA => PS => PE (M00093)
  Arginine biosynthesis, ornithine => arginine (M00844)
  dTDP-L-Rha biosynthesis, Glc-1P => dTDP-L-Rha (M00793)
  Glycogen biosynthesis, glucose-1P => glycogen/starch (M00854)
  Lipoic acid biosynthesis, animals and bacteria, octanoyl-ACP => dihydrolipoyl-H => dihydrolipoyl-E2 (M00883)
  Molybdenum cofactor biosynthesis, GTP => molybdenum cofactor (M00880)
  Proline metabolism (M00972)
  UDP-GlcNAc biosynthesis, prokaryotes, Fru-6P => UDP-GlcNAc (M00909)
  Thiamine salvage pathway, HMP/HET => TMP (M00899)
  UDP-MurNAc biosynthesis, Fru-6P => UDP-MurNAc (M00995)
  PreQ1 biosynthesis, GTP => 7-Aminomethyl-7-deazaguanine (M00988)
  UDP-QuiNAc biosynthesis, UDP-GlcNAc => UDP-QuiNAc (M01009)
  Petrobactin biosynthesis, spermidine => petrobactin (M01060)
  Methylcitrate cycle (M00982)
  UDP-XylNAc biosynthesis, UDP-GlcNAc => UDP-XylNAc (M01005)

[Related pathways]
  Glycolysis / Gluconeogenesis; Citrate cycle (TCA cycle); Pentose phosphate pathway; Pentose and glucuronate interconversions; Fructose and mannose metabolism; Galactose metabolism; Ascorbate and aldarate metabolism; Fatty acid biosynthesis; Fatty acid degradation; Ubiquinone and other terpenoid-quinone biosynthesis; Oxidative phosphorylation; Arginine biosynthesis; Purine metabolism; Pyrimidine metabolism; Alanine, aspartate and glutamate metabolism; Glycine, serine and threonine metabolism; Monobactam biosynthesis; Cysteine and methionine metabolism; Valine, leucine and isoleucine degradation; Valine, leucine and isoleucine biosynthesis; Lysine biosynthesis; Lysine degradation; Penicillin and cephalosporin biosynthesis; Arginine and proline metabolism; Carbapenem biosynthesis; Histidine metabolism; Tyrosine metabolism; Phenylalanine metabolism; Chlorocyclohexane and chlorobenzene degradation; Benzoate degradation; Tryptophan metabolism; Phenylalanine, tyrosine and tryptophan biosynthesis; Novobiocin biosynthesis; beta-Alanine metabolism; Taurine and hypotaurine metabolism; Phosphonate and phosphinate metabolism; Selenocompound metabolism; Cyanoamino acid metabolism; D-Amino acid metabolism; Glutathione metabolism; Starch and sucrose metabolism; Amino sugar and nucleotide sugar metabolism; Streptomycin biosynthesis; Polyketide sugar unit biosynthesis; Acarbose and validamycin biosynthesis; O-Antigen nucleotide sugar biosynthesis; O-Antigen repeat unit biosynthesis; Exopolysaccharide biosynthesis; Peptidoglycan biosynthesis; Teichoic acid biosynthesis; Glycerolipid metabolism; Inositol phosphate metabolism; Glycerophospholipid metabolism; alpha-Linolenic acid metabolism; Pyruvate metabolism; Xylene degradation; Chloroalkane and chloroalkene degradation; Naphthalene degradation; Aminobenzoate degradation; Glyoxylate and dicarboxylate metabolism; Nitrotoluene degradation; Propanoate metabolism; Styrene degradation; Butanoate metabolism; C5-Branched dibasic acid metabolism; One carbon pool by folate; Methane metabolism; Carbon fixation by Calvin cycle; Other carbon fixation pathways; Thiamine metabolism; Riboflavin metabolism; Vitamin B6 metabolism; Nicotinate and nicotinamide metabolism; Pantothenate and CoA biosynthesis; Biotin metabolism; Lipoic acid metabolism; Folate biosynthesis; Porphyrin metabolism; Terpenoid backbone biosynthesis; Pinene, camphor and geraniol degradation; Nitrogen metabolism; Sulfur metabolism; Biosynthesis of various other secondary metabolites; Biosynthesis of various antibiotics; Biosynthesis of various plant secondary metabolites; Biosynthesis of siderophore group nonribosomal peptides
